One subsystem of GCF_020709275.1 (pascalaldo/bigg_models_data), a genome-scale metabolic model of an organism or community that the file does not name: 7 reactions and 3 genes.
The model file names no subsystems; reactions are grouped by the subsystem or pathway that their identifiers have in BiGG, VMH, KEGG or MetaCyc, so a group may be only a fragment of its pathway.

reaction | equation | compartment | EC | gene rule | PMID
Deoxycytidine kinase | ATP + Deoxycytidine -> ADP + DCMP + H+ | cytosol | 2.7.1.145, 2.7.1.213, 2.7.1.74 | CLOINNGCF_020709275_05425 | -
NAD kinase  GTP | GTP + NAD+ -> GDP + H+ + NADP+ | cytosol | 2.7.1.23 | CLOINNGCF_020709275_03510 | -
NAD kinase  dATP | DATP + NAD+ -> DADP + H+ + NADP+ | cytosol | 2.7.1.23 | CLOINNGCF_020709275_03510 | -
NAD kinase  dGTP | DGTP + NAD+ -> DGDP + H+ + NADP+ | cytosol | 2.7.1.23 | CLOINNGCF_020709275_03510 | -
NAD kinase  dCTP | DCTP + NAD+ -> DCDP + H+ + NADP+ | cytosol | 2.7.1.23 | CLOINNGCF_020709275_03510 | -
NAD kinase  dTTP | DTTP + NAD+ -> DTDP + H+ + NADP+ | cytosol | 2.7.1.23 | CLOINNGCF_020709275_03510 | -
Phosphoribosylaminoimidazole synthetase | ATP + 2-(Formamido)-N1-(5-phospho-D-ribosyl)acetamidine -> ADP + 5-amino-1-(5-phospho-D-ribosyl)imidazole + H+ + Phosphate | cytosol | 6.3.3.1 | CLOINNGCF_020709275_03270 | -

Genes: CLOINNGCF_020709275_05425, CLOINNGCF_020709275_03510, CLOINNGCF_020709275_03270

Subsystem: Nucleotides and nucleic acids